Arnold2014_fum2_Cntl_Loopless_Cyclic_D0 (HAHerrmann/FluxSamplingCol0Fum2): Calvin-Benson cycle
Organism: Arabidopsis thaliana
5 reactions and 19 genes.

1. SBP aldolase (SBPA_h), EC 4.1.2.13
   Erythrose 4-phosphate + Dihydroxyacetone phosphate => Sedoheptulose 1,7-bisphosphate  (chloroplast)
   Genes: 4*(PDE345 [AT2G01140] or FBA5 [AT4G26530] or FBA8 [AT3G52930] or FBA2 [AT4G38970] or FBA4 [AT5G03690] or FBA1 [AT2G21330])

2. SBPase_h, EC 3.1.3.37
   H2O, water + Sedoheptulose 1,7-bisphosphate => Orthophosphate + Sedoheptulose 7-phosphate  (chloroplast)
   Genes: 2*(SBPASE [AT3G55800])

3. Ru5P kinase (Ru5PK_h), EC 2.7.1.19
   Adenosine triphosphate + Ribulose 5-phosphate => H+, proton + Adenosine diphosphate + Ribulose 1,5-bisphosphate  (chloroplast)
   Genes: 2*(PRK [AT1G32060])

4. GAP dehydrogenase (GAPDH1_h), EC 1.2.1.13
   3-Phospho-D-glyceroyl phosphate + H+, proton + Nicotinamide adenine dinucleotide phosphate - reduced => Orthophosphate + Nicotinamide adenine dinucleotide phosphate + Glyceraldehyde 3-phosphate  (chloroplast)
   Genes: 4*(GAPA [AT3G26650] or GAPA-2 [AT1G12900]) or (2*(GAPA [AT3G26650] or GAPA-2 [AT1G12900]) and 2*(GAPB [AT1G42970]))
   Evidence: PMID 20516587

5. RuBisCO (RBC_h), EC 4.1.1.39
   H2O, water + Ribulose 1,5-bisphosphate + CO2, carbon dioxide => 2 3-Phosphoglycerate + 2 H+, proton  (chloroplast)
   Genes: 8*(rbcL [ATCG00490]) and 8*(RBCS1B [AT5G38430] or RBCS2B [AT5G38420] or RBCS1A [AT1G67090] or RBCS3B [AT5G38410])